Galactose metabolism in Chlamydia muridarum (strain MoPn / Nigg)
Subsystem of Path2Models BMID000000141733, a genome-scale metabolic model of Chlamydia muridarum (strain MoPn / Nigg). It holds 5 reactions and 2 genes.
The model assigns no subsystems; reactions are grouped by the KEGG pathway of their KEGG reaction, so a group may be only a fragment of its pathway. Arrows are two-way because the pipeline did not curate directions.

1. ATP:D-tagatose-6-phosphate 1-phosphotransferase (MNXR4173_i), EC 2.7.1.11, 2.7.1.144, 2.7.1.145, 2.7.1.56
   H(+) + D-tagatose 1,6-bisphosphate + ADP ⇌ ATP + D-tagatofuranose 6-phosphate(2-)  (intracellular)
   Genes: TC_RS02390 [TC0477]

2. CTP:D-Tagatose 6-phosphate 1-phosphotransferase (MNXR59463_i), EC 2.7.1.11
   2 H(+) + D-tagatose 1,6-bisphosphate + CDP ⇌ CTP(3-) + D-tagatofuranose 6-phosphate(2-)  (intracellular)
   Genes: TC_RS02390 [TC0477]

3. UTP:D-Tagatose 6-phosphate 1-phosphotransferase (MNXR59464_i), EC 2.7.1.11
   2 H(+) + D-tagatose 1,6-bisphosphate + UDP ⇌ UTP (3-) + D-tagatofuranose 6-phosphate(2-)  (intracellular)
   Genes: TC_RS02390 [TC0477]

4. ITP:D-Tagatose 6-phosphate 1-phosphotransferase (MNXR59465_i), EC 2.7.1.11
   2 H(+) + D-tagatose 1,6-bisphosphate + IDP ⇌ ITP(3-) + D-tagatofuranose 6-phosphate(2-)  (intracellular)
   Genes: TC_RS02390 [TC0477]

5. alpha-D-Glucose 1-phosphate 1,6-phosphomutase (MNXR34277_i), EC 5.4.2.10, 5.4.2.2, 5.4.2.5, 5.4.2.6, 5.4.2.8
   alpha-D-glucose 6-phosphate(2-) ⇌ alpha-D-glucose 1-phosphate(2-)  (intracellular)
   Genes: MetaCyc_GHYU_588_MONOMER

Genes: TC_RS02390, MetaCyc_GHYU_588_MONOMER